One subsystem of Model Exported from COBRA Toolbox (emilpaulitz/PCM), a genome-scale metabolic model of Arabidopsis thaliana: 9 reactions and 3 genes.

reaction | equation | compartment | EC | gene rule | PMID
pyridoxamine-5'-phosphate:oxygen oxidoreductase (deaminating) | H2O, water + O2, oxygen + H+, proton + Pyridoxamine phosphate → Ammonia + Hydrogen peroxide + Pyridoxal phosphate | chloroplast | 1.4.3.5 | PPOX [At5g49970] | -
pyridoxal-5'-phosphate phosphohydrolase | H2O, water + Pyridoxal phosphate ⇌ Orthophosphate + 2 H+, proton + Pyridoxal | chloroplast | 3.1.3.74 | AT2G33255 [At2g33255] | -
pyridoxine:NADP+ 4-oxidoreductase | NADP+ + Pyridoxine ⇌ NADPH + H+, proton + Pyridoxal | chloroplast | 1.1.1.65 | PLR1 [At5g53580] | -
ATP:pyridoxal 5'-phosphotransferase | Adenosine 5-triphosphate + H+, proton + Pyridoxal → Adenosine 5-diphosphate + Pyridoxal phosphate | chloroplast | 2.7.1.35 | - | -
ATP:pyridoxine 5'-phosphotransferase | Adenosine 5-triphosphate + H+, proton + Pyridoxine → Adenosine 5-diphosphate + Pyridoxine phosphate | chloroplast | 2.7.1.35 | - | -
pyridoxine 5'-phosphate:oxygen oxidoreductase | O2, oxygen + Pyridoxine phosphate → Hydrogen peroxide + Pyridoxal phosphate | chloroplast | 1.4.3.5 | PPOX [At5g49970] | -
pyridoxine-5'-phosphate phosphohydrolase | H2O, water + Pyridoxine phosphate → Orthophosphate + 2 H+, proton + Pyridoxine | chloroplast | 3.1.3.74 | - | -
ATP:pyridoxal 5'-phosphotransferase | Adenosine 5-triphosphate + H+, proton + Pyridoxamine → Adenosine 5-diphosphate + Pyridoxamine phosphate | chloroplast | 2.7.1.35 | - | -
pyridoxamine:oxygen oxidoreductase (deaminating) | H2O, water + O2, oxygen + H+, proton + Pyridoxamine ⇌ Ammonia + Hydrogen peroxide + Pyridoxal | chloroplast | 1.4.3.5 | PPOX [At5g49970] | -

Genes: PPOX, PLR1, AT2G33255

Subsystem: Vitamin B6 metabolism